One subsystem of 371601.0 (lanl/friendlyNets), a genome-scale metabolic model of Bacteroides xylanisolvens: 18 reactions and 16 genes.
The model file names no subsystems; reactions are grouped by the subsystem or pathway that their identifiers have in BiGG, VMH, KEGG or MetaCyc, so a group may be only a fragment of its pathway.

- Shikimate + ATP -> 3-phosphoshikimate + ADP + H+ in the cytosol. ATP:shikimate 3-phosphotransferase (EC 2.7.1.71), encoded by UYI74546.1.
- Phosphoenolpyruvate + 3-phosphoshikimate <-> Phosphate + 5-O--1-Carboxyvinyl-3-phosphoshikimate in the cytosol. Phosphoenolpyruvate:3-phosphoshikimate 5-O-(1-carboxyvinyl)-transferase (EC 2.5.1.19), encoded by UYI75689.1.
- 5-O--1-Carboxyvinyl-3-phosphoshikimate -> Phosphate + Chorismate in the cytosol. 5-O-(1-Carboxyvinyl)-3-phosphoshikimate phosphate-lyase (chorismate-forming) (EC 4.2.3.5), encoded by UYI75916.1.
- Chorismate + L-Glutamine -> Anthranilate + Pyruvate + L-Glutamate + H+ in the cytosol. Chorismate pyruvate-lyase (amino-accepting) (EC 4.1.3.27), encoded by UYI76702.1 and UYI76701.1.
- Anthranilate + PRPP -> PPi + H+ + N-5-phosphoribosyl-anthranilate in the cytosol. N-(5-Phospho-D-ribosyl)anthranilate:pyrophosphate phosphoribosyl-transferase (EC 2.4.2.18), encoded by UYI76700.1.
- N-5-phosphoribosyl-anthranilate <-> 1-(2-carboxyphenylamino)-1-deoxyribulose 5-phosphate in the cytosol. N-(5-Phospho-beta-D-ribosyl)anthranilate ketol-isomerase (EC 5.3.1.24), encoded by UYI76698.1.
- H+ + 1-(2-carboxyphenylamino)-1-deoxyribulose 5-phosphate -> H2O + CO2 + Indoleglycerol phosphate in the cytosol. 1-(2-Carboxyphenylamino)-1-deoxy-D-ribulose-5-phosphate carboxy-lyase(cyclizing) (EC 4.1.1.48), encoded by UYI76699.1.
- Indoleglycerol phosphate <-> Glyceraldehyde3-phosphate + indol in the cytosol. (1S,2R)-1-C-(indol-3-yl)glycerol 3-phosphate D-glyceraldehyde-3-phosphate-lyase (EC 4.1.2.8, 4.2.1.20), encoded by UYI76703.1 and UYI76697.1.
- L-Serine + indol -> L-Tryptophan + H2O in the cytosol. L-serine hydro-lyase (adding indole; L-tryptophan-forming) (EC 4.2.1.122, 4.2.1.20), encoded by UYI76703.1 and UYI76697.1.
- Chorismate -> Prephenate in the cytosol. Chorismate pyruvatemutase (EC 5.4.99.5), encoded by UYI73956.1 or UYI73958.1.
- Prephenate + NAD -> p-hydroxyphenylpyruvate + NADH + CO2 in the cytosol. Prephenate:NAD+ oxidoreductase(decarboxylating) (EC 1.3.1.12), encoded by UYI73959.1 or UYI75689.1.
- NADP + Prephenate -> NADPH + CO2 + p-hydroxyphenylpyruvate in the cytosol. Prephenate:NADP+ oxidoreductase(decarboxylating) (EC 1.3.1.13), encoded by UYI73959.1.
- H+ + Prephenate -> Phenylpyruvate + H2O + CO2 in the cytosol. prephenate hydro-lyase (decarboxylating; phenylpyruvate-forming) (EC 4.2.1.51, 4.2.1.91), encoded by UYI73958.1 or UYI73956.1.
- NH3 + Chorismate -> H2O + Pyruvate + H+ + Anthranilate in the cytosol. chorismate pyruvate-lyase (amino-accepting; anthranilate-forming) (EC 4.1.3.27), encoded by UYI76702.1 and UYI76701.1.
- NADP + Shikimate <-> 3-Dehydroshikimate + NADPH + H+ in the cytosol. Shikimate:NADP+ 3-oxidoreductase (EC 1.1.1.25, 1.1.1.282), encoded by UYI73676.1.
- H2O + Phosphoenolpyruvate + D-Erythrose4-phosphate -> Phosphate + DAHP in the cytosol. Phosphoenolpyruvate:D-erythrose-4-phosphate C-(1-carboxyvinyl)transferase (phosphate hydrolysing, 2-carboxy-2-oxoethyl-forming) (EC 2.5.1.54, 4.1.2.15), encoded by UYI73958.1.
- DAHP -> 5-Dehydroquinate + Phosphate in the cytosol. 2-Dehydro-3-deoxy-D-arabino-heptonate 7-phosphate phosphate-lyase (cyclyzing) (EC 4.2.3.4), encoded by UYI73872.1.
- 5-Dehydroquinate -> H2O + 3-Dehydroshikimate in the cytosol. 3-Dehydroquinate hydro-lyase (EC 4.2.1.10), encoded by UYI75136.1.

Subsystem: Phenylalanine, tyrosine and tryptophan biosynthesis